Organism: Homo sapiens
Category: Metabolic

Description:
A triglyceride (TG, triacylglycerol, TAG, or triacylglyceride) is an ester derived from glycerol and three fatty acids. Triglycerides are the main constituents of body fat in humans and other animals, as well as vegetable fat. They are also present in the blood to enable the bidirectional transference of adipose fat and blood glucose from the liver, and are a major component of human skin oils. (Wikipedia) De novo biosynthesis of triglycerides is also known as the phosphatidic acid pathway, and it is mainly associated with the liver and adipose tissue. All membrane-localized enzymes are coloured dark green in the image. First, dihydroxyacetone phosphate (or glycerone phosphate) from glycolysis is used by the cytosolic enzyme glycerol-3-phosphate dehydrogenase [NAD(+)] to synthesize sn-glycerol 3-phosphate. Second, the mitochondrial outer membrane enzyme glycerol-3-phosphate acyltransferase esterifies an acyl-group to the sn-1 position of sn-glycerol 3-phosphate to form 1-acyl-sn-glycerol 3-phosphate (lysophosphatidic acid or LPA). The next three steps are localized to the endoplasmic reticulum membrane. The enzyme 1-acyl-sn-glycerol-3-phosphate acyltransferase converts LPA into phosphatidic acid (1,2-diacyl-sn-glycerol 3-phosphate) by esterifying an acyl-group to the sn-2 position of the glycerol backbone. Next, magnesium-dependent phosphatidate phosphatase catalyzes the conversion of phosphatidic acid into diacylglycerol. Last, the enzyme diacylglycerol O-acyltransferase synthesizes triacylglycerol from diacylglycerol and a fatty acyl-CoA.

Steps:
1. NADH + Dihydroxyacetone phosphate + Hydrogen Ion => NAD + Glycerol 3-phosphate; enzyme: Glycerol-3-phosphate dehydrogenase [NAD(+)], cytoplasmic (GPD1)
2. Tetracosanoyl-CoA + Glycerol 3-phosphate => Coenzyme A + LPA(24:0/0:0); enzyme: Glycerol-3-phosphate acyltransferase 1, mitochondrial (GPAM)
3. Pentadecanoyl-CoA + LPA(24:0/0:0) => Coenzyme A + PA(24:0/15:0); enzyme: 1-acyl-sn-glycerol-3-phosphate acyltransferase alpha (AGPAT1)
4. Water + PA(24:0/15:0) => Phosphate + DG(24:0/15:0/0:0); enzyme: Phosphatidate phosphatase LPIN1 (LPIN1)
5. DG(24:0/15:0/0:0) + cis-Vaccenoyl-CoA => Coenzyme A + TG(24:0/15:0/18:1(11Z)); enzyme: Diacylglycerol O-acyltransferase 1 (DGAT1)

Linked pathways:
Glycolysis via Dihydroxyacetone phosphate

Proteins:
Glycerol-3-phosphate acyltransferase 1, mitochondrial (GPAM, Q9HCL2); Glycerol-3-phosphate dehydrogenase [NAD(+)], cytoplasmic (GPD1, P21695); 1-acyl-sn-glycerol-3-phosphate acyltransferase alpha (AGPAT1, Q99943); Diacylglycerol O-acyltransferase 1 (DGAT1, O75907); Phosphatidate phosphatase LPIN1 (LPIN1, Q14693)

Metabolites:
Coenzyme A; DG(24:0/15:0/0:0); Dihydroxyacetone phosphate; Glycerol 3-phosphate; Hydrogen Ion; LPA(24:0/0:0); NAD; NADH; PA(24:0/15:0); Pentadecanoyl-CoA; Phosphate; TG(24:0/15:0/18:1(11Z)); Tetracosanoyl-CoA; Water; cis-Vaccenoyl-CoA

References:
PMID 18238778, PMID 21873652, PMID 16214399, PMID 8944226, PMID 24549054, PMID 7772607, PMID 14702039, PMID 17974005

Pathway: De Novo Triacylglycerol Biosynthesis TG(24:0/15:0/18:1(11Z)) (SMP0020096, PW020971)